erythritol biosynthesis II in an organism or community that the file does not name
Subsystem of filtered-Reactions.tbl (DriesClose/Validation-PaRMMoSaHN), a genome-scale metabolic model of an organism or community that the file does not name. It holds 4 reactions and 5 genes.

1. Ethanol:NADP+ oxidoreductase (rxn00536_c0), EC 1.1.1.2
   NADP + Ethanol <-> H+ + NADPH + Acetaldehyde  (cytosol)
   Genes: KDHFCO_12640
   KEGG R00746; MetaNetX MNXR95726

2. Glycerol:NADP+ oxidoreductase (rxn00765_c0), EC 1.1.1.21, 1.1.1.139
   NADP + Glycerol <-> H+ + NADPH + D-Glyceraldehyde  (cytosol)
   Genes: KDHFCO_01455 or KDHFCO_01865 or KDHFCO_06540 or KDHFCO_10675 or KDHFCO_12640
   KEGG R01041; MetaNetX MNXR95711

3. indole-3-ethanol:NADP+ oxidoreductase (rxn01939_c0), EC 1.1.1.2
   NADP + Tryptophol <-> H+ + NADPH + Indoleacetaldehyde  (cytosol)
   Genes: KDHFCO_12640
   KEGG R02680; MetaNetX MNXR107662

4. 6-Hydroxyhexanoate:NADP+ oxidoreductase (rxn03546_c0), EC 1.1.1.2
   NADP + 6-Hydroxyhexanoate <-> H+ + NADPH + 6-Oxohexanoate  (cytosol)
   Genes: KDHFCO_12640
   KEGG R05231; MetaNetX MNXR109407